Glycerolipid metabolism in Cellvibrio japonicus (strain Ueda107)
Subsystem of Path2Models BMID000000140293, a genome-scale metabolic model of Cellvibrio japonicus (strain Ueda107). It holds 7 reactions and 8 genes.
The model assigns no subsystems; reactions are grouped by the KEGG pathway of their KEGG reaction, so a group may be only a fragment of its pathway. Arrows are two-way because the pipeline did not curate directions.

reaction | equation | compartment | EC | gene rule | PMID
Digalactosyl-diacylglycerol galactohydrolase | 3-[alpha-D-galactosyl-(1->6)-beta-D-galactosyl]-1,2-diacyl-sn-glycerol + H2O ⇌ D-galactopyranose + 1,2-diacyl-3-beta-D-galactosyl-sn-glycerol | intracellular | 3.2.1.22 | CJA_0246 | -
acyl-CoA:1-acyl-sn-glycerol-3-phosphate 2-O-acyltransferase | a 1,2-diacylglycerol-3-phosphate + CoA ⇌ 1-acyl-sn-glycerol 3-phosphate + acyl-CoA | intracellular | 2.3.1.51 | CJA_0054 | -
acyl-CoA:sn-glycerol-3-phosphate 1-O-acyltransferase | CoA + 1-acyl-sn-glycerol 3-phosphate ⇌ acyl-CoA + sn-glycerol 3-phosphate(2-) | intracellular | 2.3.1.15 | CJA_1674 or MetaCyc_GHIT_1668_MONOMER | -
ATP:glycerol 3-phosphotransferase | H(+) + sn-glycerol 3-phosphate(2-) + ADP ⇌ ATP + alditol | intracellular | 2.7.1.30 | CJA_1644 or MetaCyc_GHIT_1638_MONOMER | -
sn-glycerol-3-phosphate phosphohydrolase | H2O + sn-glycerol 3-phosphate(2-) ⇌ alditol + phosphate | intracellular | 3.1.3.21 | CJA_1644 | -
ATP:1,2-diacylglycerol 3-phosphotransferase | H(+) + a 1,2-diacylglycerol-3-phosphate + ADP ⇌ ATP + 1,2-diacyl-sn-glycerol | intracellular | 2.7.1.107 | CJA_2206 or MetaCyc_GHIT_2198_MONOMER | -
1,2-diacyl-sn-glycerol 3-phosphate phosphohydrolase | 1,2-diacyl-sn-glycerol + phosphate ⇌ a 1,2-diacylglycerol-3-phosphate + H2O | intracellular | 3.1.3.4, 3.1.3.81 | CJA_2206 | -

Genes: CJA_0054, CJA_1674, MetaCyc_GHIT_1668_MONOMER, CJA_1644, MetaCyc_GHIT_1638_MONOMER, CJA_0246, CJA_2206, MetaCyc_GHIT_2198_MONOMER